One subsystem of 1262924.0 (lanl/friendlyNets), a genome-scale metabolic model of Prevotella sp. CAG:279: 14 reactions and 11 genes.
The model file names no subsystems; reactions are grouped by the subsystem or pathway that their identifiers have in BiGG, VMH, KEGG or MetaCyc, so a group may be only a fragment of its pathway.

1. CTP:N-acetylneuraminate cytidylyltransferase, EC 2.7.7.43
   Neu5Ac + CTP -> CMP-N-acetylneuraminate + PPi + H+  (cytosol)
   Genes: CDE41985.1

2. N-acetylmuramate 6-phosphate hydro-lyase (N-acetyl-D-glucosamine 6-phosphate forming), EC 4.2.1.126
   H2O + MurNAc 6-phosphate <-> D-Lactate + N-Acetyl-D-glucosamine 6-phosphate + H+  (cytosol)
   Genes: CDE40840.1

3. chitobiose N-acetylglucosaminohydrolase, EC 3.2.1.52
   Chitobiose + H2O -> 2 N-Acetyl-D-glucosamine  (cytosol)
   Genes: CDE40816.1 or CDE41016.1

4. N-acetyl-D-glucosamine 2-epimerase, EC 2.7.1.59, 5.1.3.8
   N-Acetyl-D-glucosamine <-> N-Acetyl-D-mannosamine  (cytosol)
   Genes: CDE40068.1

5. D-Glucosamine 1-phosphate 1,6-phosphomutase, EC 5.4.2.10
   D-Glucosamine1-phosphate <-> D-Glucosamine phosphate  (cytosol)
   Genes: CDE40031.1

6. D-glucosamine-6-phosphate aminohydrolase (ketol isomerizing), EC 3.5.99.6
   D-Glucosamine phosphate + H2O -> NH3 + D-fructose-6-phosphate  (cytosol)
   Genes: CDE41117.1 or CDE41116.1

7. Acetyl-CoA:D-glucosamine-1-phosphate N-acetyltransferase, EC 2.3.1.157
   Acetyl-CoA + D-Glucosamine1-phosphate -> N-Acetyl-D-glucosamine1-phosphate + CoA + H+  (cytosol)

8. UTP:N-acetyl-alpha-D-glucosamine-1-phosphate uridylyltransferase, EC 2.7.7.23
   UTP + N-Acetyl-D-glucosamine1-phosphate -> PPi + UDP-N-acetylglucosamine  (cytosol)

9. UDP-N-acetyl-D-glucosamine 2-epimerase, EC 3.2.1.183, 5.1.3.14
   H2O + UDP-N-acetylglucosamine -> N-Acetyl-D-mannosamine + UDP  (cytosol)
   Genes: CDE42040.1

10. UDP-N-acetyl-D-glucosamine 2-epimerase, EC 5.1.3.14
   UDP-N-acetylglucosamine <-> UDP-N-acetyl-D-mannosamine  (cytosol)
   Genes: CDE42040.1

11. UDP-N-acetyl-D-mannosamine:NAD+ 1-oxidoreductase, EC 1.1.1.-, 1.1.1.336
   UDP-N-acetyl-D-mannosamine + H2O + 2 NAD <-> UDP-N-acetyl-D-mannosaminouronate + 2 NADH + 3 H+  (cytosol)
   Genes: CDE41522.1

12. UDP-N-acetyl-D-glucosamine:NAD+ 6-oxidoreductase, EC 1.1.1.136
   H2O + 2 NAD + UDP-N-acetylglucosamine <-> UDP-N-acetyl-D-glucosaminouronate + 2 NADH + 3 H+  (cytosol)
   Genes: CDE41088.1

13. Phosphoenolpyruvate:UDP-N-acetyl-D-glucosamine 1-carboxyvinyl-transferase, EC 2.5.1.7
   UDP-N-acetylglucosamine + Phosphoenolpyruvate -> Phosphate + UDP-N-acetylglucosamine enolpyruvate  (cytosol)

14. UDP-N-acetylmuramate:NADP+ oxidoreductase, EC 1.1.1.158, 1.3.1.98
   UDP-N-acetylglucosamine enolpyruvate + NADPH + H+ -> NADP + UDP-MurNAc  (cytosol)

Subsystem: Amino sugar and nucleotide sugar metabolism